Geraniol degradation in Escherichia coli KTE77
Subsystem of AGORA2 Escherichia coli KTE77, a genome-scale metabolic model of Escherichia coli KTE77, version 2.01. It holds 4 reactions and 8 genes.

1. geranyl-diphosphate diphosphate-lyase [(3R)-linalool-forming] (GDPDPL)
   Geranyl diphosphate + H2O ⇌ (3R)-Linalool + Diphosphate  (cytosol)
   Genes: WP_000424181.1 or A1UQ_RS15065

2. geranial:NAD+ oxidoreductase (GRNLOR)
   H2O + NAD+ + trans-Citral ⇌ Geranic acid + 2 H+ + NADH  (cytosol)
   Genes: A1UQ_RS02790 or WP_000799956.1

3. 3-hydroxy-5-methylhex-4-enoyl-CoA:NAD+ oxidoreductase (HMHOR)
   3-Hydroxy-5-methylhex-4-enoyl-CoA + NAD+ ⇌ 5-Methyl-3-oxo-4-hexenoyl-CoA + H+ + NADH  (cytosol)
   Genes: A1UQ_RS00780 or A1UQ_RS08075

4. 3-hydroxy-3-(4-methylpent-3-en-1-yl)glutaryl-CoA acetate-lyase (HMPGCOAAL)
   3-Hydroxy-3-(4-methylpent-3-en-1-yl)glutaryl-CoA ⇌ 7-Methyl-3-oxo-6-octenoyl-CoA + Acetate  (cytosol)
   Genes: WP_000224714.1 or A1UQ_RS03775

Genes: WP_000424181.1, A1UQ_RS15065, A1UQ_RS02790, WP_000799956.1, A1UQ_RS00780, A1UQ_RS08075, WP_000224714.1, A1UQ_RS03775